Alanine and Aspartate Metabolism in Saccharomyces cerevisiae S288C
Subsystem of iMM904_peroxisome_fbc2 (silicolife/yeastchassis), a genome-scale metabolic model of Saccharomyces cerevisiae S288C. It holds 9 reactions and 11 genes.

reaction | equation | compartment | EC | gene rule | PMID
L alanine transaminase | 2 Oxoglutarate + L Alanine <-> L Glutamate + Pyruvate | cytosol | 2.6.1.2 | ALT2 [YDR111C] | -
aspartate transaminase | 2 Oxoglutarate + L Aspartate <-> L Glutamate + Oxaloacetate | cytosol | 2.6.1.1 | AAT2 [YLR027C] | -
L alanine transaminase mitochondrial | 2 Oxoglutarate + L Alanine <-> L Glutamate + Pyruvate | mitochondria | 2.6.1.2 | ALT1 [YLR089C] | -
aspartate transaminase | 2 Oxoglutarate + L Aspartate <-> L Glutamate + Oxaloacetate | mitochondria | 2.6.1.1 | AAT1 [YKL106W] | -
asparagine synthase glutamine hydrolysing | L Aspartate + ATP + L Glutamine + H2O -> AMP + L Asparagine + L Glutamate + H + Diphosphate | cytosol | 6.3.5.4 | ASN2 [YGR124W] or YML096W or ASN1 [YPR145W] | -
aspartate kinase irreversible | L Aspartate + ATP -> 4 Phospho L aspartate + ADP | cytosol | 2.7.2.4 | HOM3 [YER052C] | -
aspartate semialdehyde dehydrogenase irreversible | 4 Phospho L aspartate + H + Nicotinamide adenine dinucleotide phosphate reduced -> L Aspartate 4 semialdehyde + NADP+ + Phosphate | cytosol | 1.2.1.11 | HOM2 [YDR158W] | -
aspartate transaminase peroxisomal | 2 Oxoglutarate + L Aspartate <-> L Glutamate + Oxaloacetate | peroxisome | 2.6.1.1 | AAT2 [YLR027C] | -
homocysteine S methyltransferase | S Adenosyl L methionine + L Homocysteine -> S Adenosyl L homocysteine + H + L Methionine | cytosol | 2.1.1.10 | MHT1 [YLL062C] or SAM4 [YPL273W] | -

Genes: ALT2, ALT1, HOM2, ASN2, YML096W, ASN1, HOM3, AAT2, AAT1, MHT1, SAM4